One subsystem of AGORA2 Lachnoclostridium nov ERR1022387, a genome-scale metabolic model of Lachnoclostridium nov ERR1022387, version 2.01: 10 reactions and 13 genes.
Reactions are grouped by the subsystem they have in other AGORA2 strains.

- D-Fructose 1-phosphate ⇌ Dihydroxyacetone phosphate + D-Glyceraldehyde in the cytoplasm. D-Fructose 1-Phosphate D-Glyceraldehyde-3-Phosphate-Lyase (EC 4.1.2.13), encoded by ERR1022387.contigs.RAST.CDS.1403.
- L-Rhamnulose 1-phosphate ⇌ Dihydroxyacetone phosphate + (S)-lactaldehyde in the cytoplasm. Rhamnulose-1-phosphate aldolase (EC 4.1.2.19), encoded by ERR1022387.contigs.RAST.CDS.1385.
- L-fucose ⇌ L-fuculose in the cytoplasm. L-fucose isomerase (EC 5.3.1.25), encoded by ERR1022387.contigs.RAST.CDS.742.
- ATP + L-fuculose → ADP + L-Fuculose 1-phosphate + H+ in the cytoplasm. L-fuculokinase (EC 2.7.1.51), encoded by ERR1022387.contigs.RAST.CDS.743.
- H2O + mannotriose (beta-1,4) ⇌ D-Galactose + Melibiose in the cytoplasm. Alpha-galactosidase (EC 3.2.1.22), encoded by ERR1022387.contigs.RAST.CDS.818 or ERR1022387.contigs.RAST.CDS.2472.
- D-Mannose 1-phosphate ⇌ D-Mannose 6-phosphate in the cytoplasm. Phosphomannomutase (EC 5.4.2.8), encoded by ERR1022387.contigs.RAST.CDS.1249.
- L-Rhamnose ⇌ L-Rhamnulose in the cytoplasm. L-rhamnose isomerase (EC 5.3.1.14), encoded by ERR1022387.contigs.RAST.CDS.209.
- ATP + L-Rhamnulose → ADP + H+ + L-Rhamnulose 1-phosphate in the cytoplasm. rhamnulokinase (EC 2.7.1.5), encoded by ERR1022387.contigs.RAST.CDS.210.
- NAD+ + D-glucitol → D-Fructose + H+ + NADH in the cytoplasm. D-Sorbitol Dehydrogenase (D-Fructose Producing) (EC 1.1.1.14, 1.1.1.15), encoded by ERR1022387.contigs.RAST.CDS.1101.
- ATP + D-Fructose → ADP + D-Fructose 6-phosphate + H+ in the cytoplasm. Hexokinase (D-Fructose:ATP) (EC 2.7.1.1, 2.7.1.4), encoded by ERR1022387.contigs.RAST.CDS.110 or ERR1022387.contigs.RAST.CDS.398 or ERR1022387.contigs.RAST.CDS.1367.

Subsystem: Fructose and mannose metabolism